Nicotinate and nicotinamide metabolism in Lactiplantibacillus herbarum
Subsystem of Lactobacillus herbarum strain TCF032-E4 (Tjmoutinho/Lactobacillus), a genome-scale metabolic model of Lactiplantibacillus herbarum. It holds 8 reactions and 7 genes.
The model file names no subsystems; reactions are grouped by the subsystem or pathway that their identifiers have in BiGG, VMH, KEGG or MetaCyc, so a group may be only a fragment of its pathway.

reaction | equation | compartment | EC | gene rule | PMID
Nicotinamide amidohydrolase | H2O + Nicotinamide → NH3 + Niacin | cytosol | 3.5.1.19, 3.5.1.4 | 1670446_._3_._peg_._1093 | -
Nicotinate D-ribonucleotide:diphosphate phosphoribosyltransferase | PPi + Nicotinate ribonucleotide ⇌ PRPP + Niacin | cytosol | 2.4.2.11 | 1670446_._3_._peg_._1775 | -
Nicotinate-nucleotide:pyrophosphate phosphoribosyltransferase (carboxylating) | H+ + PRPP + Quinolinate → CO2 + PPi + Nicotinate ribonucleotide | cytosol | 2.4.2.19 | 1670446_._3_._peg_._1529 | -
ATP:nicotinamide-nucleotide adenylyltransferase | ATP + Nicotinate ribonucleotide ⇌ PPi + Deamido-NAD | cytosol | 2.7.7.1, 2.7.7.18 | 1670446_._3_._peg_._2406 or 1670446_._3_._peg_._2406 | -
deamido-NAD+:ammonia ligase (AMP-forming) | ATP + NH3 + Deamido-NAD → NAD + PPi + AMP + 2 H+ | cytosol | 6.3.1.5, 6.3.5.1 | 1670446_._3_._peg_._1776 | -
ATP:N-ribosylnicotinamide 5'-phosphotransferase | ATP + N-Ribosylnicotinamide ⇌ ADP + H+ + Nicotinamide ribonucleotide | cytosol | 2.7.1.22 | 1670446_._3_._peg_._2101 | -
ATP:nicotinamide-nucleotide adenylyltransferase | ATP + Nicotinamide ribonucleotide ⇌ NAD + PPi | cytosol | 2.7.7.1, 2.7.7.18 | 1670446_._3_._peg_._2406 | -
ATP:NAD+ 2'-phosphotransferase | ATP + NAD ⇌ NADP + ADP + H+ | cytosol | 2.7.1.23 | 1670446_._3_._peg_._2351 | -

Genes: 1670446_._3_._peg_._1529, 1670446_._3_._peg_._1093, 1670446_._3_._peg_._2406, 1670446_._3_._peg_._1775, 1670446_._3_._peg_._2101, 1670446_._3_._peg_._2351, 1670446_._3_._peg_._1776